A KEGG organism pathway
Organism: Rickettsia rickettsii Colombia (Prokaryotes > Bacteria > Alphaproteobacteria > Rickettsia)
Projected from a reference pathway through KEGG orthologs, so not all of it need apply to this organism.

[Genes]
RPL_01725: outer membrane protein tolC precursor [K12340]
secD (RPL_04995): preprotein translocase subunit SecD [K03072]
secF (RPL_00880): preprotein translocase subunit SecF [K03074]
secE (RPL_00990): preprotein translocase subunit SecE [K03073]
secG (RPL_00640): preprotein translocase subunit SecG [K03075]
secY (RPL_05500): preprotein translocase subunit SecY [K03076]
yajC (RPL_04990): preprotein translocase subunit YajC [K03210]
RPL_00455: membrane protein insertase [K03217]
RPL_04910: preprotein translocase subunit SecA [K03070; EC 7.4.2.8]
RPL_06620: signal recognition particle-docking protein FtsY [K03110]
RPL_00590: preprotein translocase subunit SecB [K03071]
RPL_01205: signal recognition particle protein [K03106; EC 3.6.5.4]
tatA (RPL_06420): twin arginine translocase protein A [K03116]
RPL_06690: Sec-independent protein translocase protein TatC [K03118]
RPL_00800: type IV secretion system protein VirB3 [K03198]
RPL_02175: channel protein [K03204]
RPL_02195: channel protein [K03204]
RPL_00810: hypothetical protein [K03201]
RPL_00815: channel protein [K03201]
RPL_00820: channel protein [K03201]
RPL_00825: channel protein [K03201]
RPL_00830: channel protein [K03201]
RPL_02180: channel protein [K03203]
RPL_02190: channel protein [K03203]
RPL_02200: channel protein [K03195]
RPL_00805: type IV secretion system ATPase VirB4 [K03199; EC 7.4.2.8]
RPL_06705: VirB4 ATPase [K03199; EC 7.4.2.8]
RPL_02205: type IV secretion system ATPase VirB11 [K03196; EC 7.4.2.8]
RPL_02210: type IV secretion system component VirD4 [K03205; EC 7.4.2.8]

Name of this pathway: Bacterial secretion system - Rickettsia rickettsii Colombia
KEGG pathway rrc03070
Class: Environmental Information Processing > Membrane transport
